SRR9274796.asm1 (Gibbons-Lab/2021_microbiome_course_data): Alternate Carbon Metabolism
Organism: an organism or community that the file does not name
109 reactions and 76 genes.
The model file names no subsystems; reactions are grouped by the subsystem or pathway that their identifiers have in BiGG, VMH, KEGG or MetaCyc, so a group may be only a fragment of its pathway.

- (S)-Propane-1,2-diol [extracellular space] <=> (S)-Propane-1,2-diol [cytosol]. S-Propane-1,2-diol facilitated transport, encoded by k141_13_118.
- H+ + L-Lactaldehyde + NADH <=> (S)-Propane-1,2-diol + NAD+ in the cytosol. Lacaldehyde reductase (S-propane-1,2-diol forming) (EC 1.1.1.77), encoded by k141_22_98 or k141_54_145 or k141_56_20.
- 3-Hydroxypropanal + H+ + NADPH <=> 1,3-Propanediol + NADP+ in the cytosol. 1,3-propanediol dehydrogenase, encoded by k141_56_20.
- 2-dehydro-3-deoxy-D-arabinonate <=> Glycolaldehyde + Pyruvate in the cytosol. 2-dehydro-3-deoxy-D-arabinonate Aldolase, encoded by k141_13_49.
- 2-Dehydro-D-gluconate + H+ + NADH => D-Gluconate + NAD+ in the cytosol. 2-dehydro-D-gluconate reductase (NADH), encoded by k141_31_2.
- D-Gluconate + NAD+ <=> 5-Dehydro-D-gluconate + H+ + NADH in the cytosol. 5-keto-D-gluconate 5-reductase, encoded by k141_29_12.
- 5-Dehydro-D-gluconate + H+ + NADPH => D-Gluconate + NADP+ in the cytosol. 5-dehydro-D-gluconate reductase (EC 1.1.1.69), encoded by k141_29_12.
- ATP + D-Gluconate => 6-Phospho-D-gluconate + ADP + H+ in the cytosol. Gluconokinase (EC 2.7.1.12), encoded by k141_45_44 or k141_9_26.
- 6-Phospho-D-gluconate + H2O => D-Gluconate + Phosphate in the cytosol. Phosphogluconate phosphatase, encoded by k141_75_39.
- 5-Dehydro-D-gluconate + H+ + NADH <=> L-Idonate + NAD+ in the cytosol. L-idonate 5-dehydrogenase (EC 1.1.1.264, 1.1.1.366), no gene assigned.
- 2-Dehydro-D-gluconate + H+ + NADPH => D-Gluconate + NADP+ in the cytosol. 2-dehydro-D-gluconate reductase (NADPH) (EC 1.1.1.215), encoded by k141_31_2.
- N-acetylmuramate 6-phosphate + H2O => N-Acetyl-D-glucosamine 6-phosphate + D-Lactate in the cytosol. N-acetylmuramate 6-phosphate hydrolase (EC 4.2.1.126), no gene assigned.
- N-Acetyl-D-glucosamine 6-phosphate + H2O => Acetate + D-Glucosamine 6-phosphate in the cytosol. N-acetylglucosamine-6-phosphate deacetylase (EC 3.5.1.25), encoded by k141_72_47.
- D-Glucosamine 6-phosphate + H2O => D-Fructose 6-phosphate + Ammonium in the cytosol. Glucosamine-6-phosphate deaminase (EC 3.5.99.6), encoded by k141_72_46.
- D-Fructose 6-phosphate + H2O => D-Fructose + Phosphate in the cytosol. D-fructose 6-phosphate phosphatase, encoded by k141_54_65.
- ATP + D-Fructose => ADP + D-Fructose 6-phosphate + H+ in the cytosol. Hexokinase (D-fructose:ATP) (EC 2.7.1.1, 2.7.1.4), encoded by k141_22_79 or k141_56_17 or k141_67_22 or k141_72_42 or k141_72_44.
- D-Mannose 6-phosphate <=> D-Fructose 6-phosphate in the cytosol. Mannose-6-phosphate isomerase (EC 5.3.1.8), encoded by k141_51_31 or k141_8_57.
- NAD+ + D-Sorbitol 6-phosphate <=> D-Fructose 6-phosphate + H+ + NADH in the cytosol. Sorbitol-6-phosphate dehydrogenase (EC 1.1.1.140), no gene assigned.
- D-Glucose <=> D-Fructose in the cytosol. Xylose isomerase (EC 5.3.1.5), encoded by k141_22_68.
- N-Acetyl-D-mannosamine 6-phosphate <=> N-Acetyl-D-glucosamine 6-phosphate in the cytosol. N-acetylmannosamine 6-phosphate epimerase (EC 5.1.3.9), no gene assigned.
- N-Acetylneuraminate => N-Acetyl-D-mannosamine + Pyruvate in the cytosol. N-Acetylneuraminate lyase (EC 4.1.3.3), encoded by k141_63_9.
- N-Acetyl-D-mannosamine + ATP => N-Acetyl-D-mannosamine 6-phosphate + ADP + H+ in the cytosol. N-acetyl-D-mannosamine kinase (EC 2.7.1.60), encoded by k141_22_53 or k141_22_81.
- Adenosine + H2O => Adenine + D-Ribose in the cytosol. Adenosine hydrolase (EC 3.2.2.1, 3.2.2.7, 3.2.2.8), encoded by k141_13_25 or k141_56_18.
- ATP + D-Ribose => ADP + H+ + Alpha-D-Ribose 5-phosphate in the cytosol. Ribokinase (EC 2.7.1.15), encoded by k141_56_11 or k141_56_21 or k141_67_22.
- Alpha-D-Ribose 1-phosphate <=> Alpha-D-Ribose 5-phosphate in the cytosol. Phosphopentomutase (EC 5.4.2.2, 5.4.2.7), encoded by k141_22_140 or k141_63_5.
- H2O + Alpha-D-Ribose 5-phosphate => Phosphate + D-Ribose in the cytosol. Ribose 5-phosphate phosphatase, encoded by k141_54_65.
- Methanol + NAD+ <=> Formaldehyde + H+ + NADH in the cytosol. Alcohol dehydrogenase (methanol) (EC 1.1.1.244), encoded by k141_22_98.
- Butanol + NAD+ <=> Butanal + H+ + NADH in the cytosol. Alcohol dehydrogenase (butanol) (EC 1.1.1.-), encoded by k141_22_98 or k141_40_39.
- Butanal + H2O + NAD+ => Butyrate (n-C4:0) + 2 H+ + NADH in the cytosol. Aldehyde dehydrogenase (butanal, NAD), encoded by k141_54_145.
- H2O + NAD+ + Phenylacetaldehyde <=> 2 H+ + NADH + Phenylacetic acid in the cytosol. Aldehyde dehydrogenase (phenylacetaldehyde, NAD) (EC 1.2.1.39, 1.2.1.5), encoded by k141_54_145.
- H2O + NADP+ + Propanal => 2 H+ + NADPH + Propionate (n-C3:0) in the cytosol. Aldehyde dehydrogenase (propanal, NADP), encoded by k141_56_20.
- ADP + Propanoyl phosphate <=> ATP + Propionate (n-C3:0) in the cytosol. Propionate kinase (EC 2.7.2.15), encoded by k141_47_7.
- L-Arabinose <=> L-Ribulose in the cytosol. L-arabinose isomerase (EC 5.3.1.4, 5.3.1.5), encoded by k141_9_24.
- ATP + L-Ribulose => ADP + H+ + L-Ribulose 5-phosphate in the cytosol. L-ribulokinase (L-ribulose) (EC 2.7.1.16), encoded by k141_12_2 or k141_9_26.
- L-Ribulose 5-phosphate <=> D-Xylulose 5-phosphate in the cytosol. L-ribulose-phosphate 4-epimerase (EC 5.1.3.4), encoded by k141_26_10 or k141_9_25.
- L-ascorbate-6-phosphate + H2O => 3-keto-L-gulonate-6-phosphate + H+ in the cytosol. L-ascorbate 6-phosphate lactonase (EC 3.1.1.-), no gene assigned.
- 3-keto-L-gulonate-6-phosphate + H+ => CO2 + L-Xylulose 5-phosphate in the cytosol. 3-keto-L-gulonate 6-phosphate decarboxylase (EC 4.1.1.85), no gene assigned.
- L-Xylulose 5-phosphate => L-Ribulose 5-phosphate in the cytosol. L-xylulose 5-phosphate 3-epimerase (EC 5.-.-.-, 5.1.3.22), no gene assigned.
- 6-Phospho-beta-D-glucosyl-(1,4)-D-glucose + H2O => D-Glucose 6-phosphate + D-Glucose in the cytosol. 6-phospho-beta-glucosidase, no gene assigned.
- D-Glucose 1-phosphate <=> D-Glucose 6-phosphate in the cytosol. Phosphoglucomutase (EC 5.4.2.2, 5.4.2.5, 5.4.2.8), encoded by k141_22_140 or k141_63_5 or k141_75_39.
- Cyclic diguanosine monophosphate + H2O => 5-Phosphoguanylyl(3->5)guanosine + H+ in the cytosol. 3,5-cyclic-nucleotide phosphodiesterase, encoded by k141_56_67.
- Cytidine + H2O => Cytosine + D-Ribose in the cytosol. Cytidine hydrolase (EC 3.2.2.3, 3.2.2.8), encoded by k141_56_18.
- Diacetylchitobiose-6-phosphate + H2O => N-Acetyl-D-glucosamine 6-phosphate + N-Acetyl-D-glucosamine in the cytosol. Diacetylchitobiose-6-phosphate hydrolase, no gene assigned.
- 2,5-diketo-D-gluconate + H+ + NADPH => 2-Dehydro-L-gulonate + NADP+ in the cytosol. 2,5-diketo-D-gluconate reductase, encoded by k141_12_1 or k141_9_8.
- 2-Dehydro-L-gulonate + H+ + NADH => L-Idonate + NAD+ in the cytosol. 2-dehydro-L-gulonate reductase (NADH), encoded by k141_31_2.
- 2-Dehydro-L-gulonate + H+ + NADPH => L-Idonate + NADP+ in the cytosol. 2-dehydro-L-gulonate reductase (NADPH), encoded by k141_31_2.
- 2,5-diketo-D-gluconate + H+ + NADH => 5-Dehydro-D-gluconate + NAD+ in the cytosol. 2,5-diketo-D-gluconate reductase (NADH), encoded by k141_31_2.
- 2,5-diketo-D-gluconate + H+ + NADPH => 5-Dehydro-D-gluconate + NADP+ in the cytosol. 2,5-diketo-D-gluconate reductase (NADPH) (EC 1.1.1.215), encoded by k141_31_2.
- ATP + Deoxyribose => 2-Deoxy-D-ribose 5-phosphate + ADP + H+ in the cytosol. Deoxyribokinase (EC 2.7.1.15), encoded by k141_56_11 or k141_56_21 or k141_67_22.
- 2-Deoxy-D-ribose 5-phosphate => Acetaldehyde + Glyceraldehyde 3-phosphate in the cytosol. Deoxyribose-phosphate aldolase (EC 4.1.2.4), no gene assigned.
- Acetaldehyde + H2O + NAD+ => Acetate + 2 H+ + NADH in the cytosol. Aldehyde dehydrogenase (acetaldehyde, NAD) (EC 1.2.1.3, 1.2.1.5), encoded by k141_54_145.
- Acetaldehyde + H2O + NADP+ => Acetate + 2 H+ + NADPH in the cytosol. Aldehyde dehydrogenase (acetaldehyde, NADP) (EC 1.2.1.-, 1.2.1.4, 1.2.1.5), encoded by k141_54_145 or k141_56_20.
- Glyceraldehyde 3-phosphate + H2O => D-Glyceraldehyde + Phosphate in the cytosol. Glyceraldehyde-3-phosphate phosphatase, encoded by k141_54_65.
- D-Glyceraldehyde + H+ + NADH <=> Glycerol + NAD+ in the cytosol. Alcohol dehydrogenase (glycerol) (EC 1.1.1.21, 1.1.1.72), encoded by k141_22_98 or k141_40_39 or k141_54_110 or k141_56_20.
- Glycerol + NAD+ => Dihydroxyacetone + H+ + NADH in the cytosol. Glycerol dehydrogenase (EC 1.1.1.6), encoded by k141_56_20.
- Dihydroxyacetone + Phosphoenolpyruvate => Dihydroxyacetone phosphate + Pyruvate in the cytosol. Dihydroxyacetone phosphotransferase (EC 2.7.1.121), encoded by k141_13_119 or (k141_13_119 and k141_13_120).
- Dihydroxyacetone phosphate + H2O => Dihydroxyacetone + Phosphate in the cytosol. Alkaline phosphatase (EC 3.1.3.1, 3.1.3.2), encoded by k141_56_42.
- L-Fuculose 1-phosphate <=> Dihydroxyacetone phosphate + L-Lactaldehyde in the cytosol. L-fuculose 1-phosphate aldolase (EC 4.1.2.17), encoded by k141_9_25.
- Glycerol 3-phosphate + NADP+ <=> Dihydroxyacetone phosphate + H+ + NADPH in the cytosol. Glycerol-3-phosphate dehydrogenase (NADP) (EC 1.1.1.94), encoded by k141_13_73.
- H2O + L-Lactaldehyde + NAD+ => 2 H+ + L-Lactate + NADH in the cytosol. Lactaldehyde dehydrogenase (EC 1.2.1.22), encoded by k141_54_145.
- ATP + Glycerol => ADP + Glycerol 3-phosphate + H+ in the cytosol. Glycerol kinase (EC 2.7.1.30), encoded by k141_12_2.
- D-Fructose 1-phosphate + H2O => D-Fructose + Phosphate in the cytosol. D-fructose 1-phosphate phosphatase, encoded by k141_54_65.
- H2O + Sucrose 6-phosphate => D-Fructose + D-Glucose 6-phosphate in the cytosol. Beta-fructofuranosidase (EC 3.2.1.26), encoded by k141_17_61.
- H2O + Melibiose => D-Galactose + D-Glucose in the cytosol. A-galactosidase (melibiose) (EC 3.2.1.22), encoded by k141_10_8.
- ATP + D-Galactose <=> ADP + Alpha-D-Galactose 1-phosphate + H+ in the cytosol. Galactokinase (EC 2.7.1.6), encoded by k141_59_19.
- Alpha-D-Galactose 1-phosphate + UDPglucose <=> D-Glucose 1-phosphate + UDPgalactose in the cytosol. UDPglucose--hexose-1-phosphate uridylyltransferase (EC 2.7.7.12), encoded by k141_59_18.
- Maltopentaose + Phosphate <=> D-Glucose 1-phosphate + Maltotetraose in the cytosol. Maltodextrin phosphorylase (maltopentaose) (EC 2.4.1.1), encoded by k141_45_62.
- Maltohexaose + Phosphate <=> D-Glucose 1-phosphate + Maltopentaose in the cytosol. Maltodextrin phosphorylase (maltohexaose) (EC 2.4.1.1), encoded by k141_45_62.
- Maltoheptaose + Phosphate <=> D-Glucose 1-phosphate + Maltohexaose in the cytosol. Maltodextrin phosphorylase (maltoheptaose) (EC 2.4.1.1), encoded by k141_45_62.
- Maltose + Maltohexaose => D-Glucose + Maltoheptaose in the cytosol. Amylomaltase (maltohexaose) (EC 2.4.1.25), encoded by k141_40_44 or k141_75_54.
- H2O + Maltoheptaose => D-Glucose + Maltohexaose in the cytosol. Maltodextrin glucosidase (maltoheptaose) (EC 3.2.1.20), encoded by k141_10_14 or k141_11_62.
- H2O + Maltohexaose => D-Glucose + Maltopentaose in the cytosol. Maltodextrin glucosidase (maltohexaose) (EC 3.2.1.20), encoded by k141_10_14 or k141_11_62.
- Maltose + Maltopentaose => D-Glucose + Maltohexaose in the cytosol. Amylomaltase (maltopentaose) (EC 2.4.1.25), encoded by k141_40_44 or k141_75_54.
- H2O + Maltopentaose => D-Glucose + Maltotetraose in the cytosol. Maltodextrin glucosidase (maltopentaose) (EC 3.2.1.20, 3.2.1.74), encoded by k141_10_14 or k141_11_62.
- Maltose + Maltotetraose => D-Glucose + Maltopentaose in the cytosol. Amylomaltase (maltotetraose) (EC 2.4.1.25), encoded by k141_40_44 or k141_75_54.
- H2O + Maltotetraose => D-Glucose + Maltotriose in the cytosol. Maltodextrin glucosidase (maltotetraose), encoded by k141_10_14 or k141_11_62.
- Maltose + Maltotriose => D-Glucose + Maltotetraose in the cytosol. Amylomaltase (maltotriose) (EC 2.4.1.25), encoded by k141_40_44 or k141_75_54.
- H2O + Maltotriose => D-Glucose + Maltose in the cytosol. Maltodextrin glucosidase (maltotriose) (EC 3.2.1.20), encoded by k141_10_14 or k141_11_62 or k141_17_14.
- Trehalose <=> Maltose in the cytosol. Maltose trehalose isomerase (EC 5.4.99.16), encoded by k141_10_14 or k141_75_56.
- UDPglucose <=> UDPgalactose in the cytosol. UDPglucose 4-epimerase (EC 5.1.3.2), encoded by k141_22_100 or k141_22_127.
- Gamma-glutamyl-gamma aminobutyric acid + H2O => 4-Aminobutanoate + L-Glutamate in the cytosol. Gamma-glutamyl-gamma-aminobutyric acid hydrolase (EC 3.5.1.94), encoded by k141_9_23.
- ATP + L-Glutamate + Putrescine => ADP + Gamma-glutamyl-putrescine + H+ + Phosphate in the cytosol. Gamma glutamyl putrescine synthase (EC 6.3.1.11), encoded by k141_12_11.
- Gamma-glutamyl-putrescine + H2O + O2 => Gamma-glutamyl-gamma-butyraldehyde + Hydrogen peroxide + Ammonium in the cytosol. Gamma glutamyl putrescine oxidase, no gene assigned.
- Galactitol 1-phosphate + NAD+ <=> H+ + NADH + D-Tagatose 6-phosphate in the cytosol. Galactitol-1-phosphate dehydrogenase (EC 1.1.1.251), encoded by k141_54_110.
- (3S)-3-Hydroxyadipyl-CoA + NAD+ <=> H+ + NADH + 3-Oxoadipyl-CoA in the cytosol. 3-hydroxyadipyl-CoA dehydrogenase (NAD+) (EC 1.1.1.157, 1.1.1.35), encoded by k141_17_15.
- H+ + Hydroxypyruvate + NADH => (R)-Glycerate + NAD+ in the cytosol. Hydroxypyruvate reductase (NADH) (EC 1.1.1.26, 1.1.1.29, 1.1.1.81), encoded by k141_12_17 or k141_12_22 or k141_31_2 or k141_40_47.
- H+ + Hydroxypyruvate + NADPH => (R)-Glycerate + NADP+ in the cytosol. Hydroxypyruvate reductase (NADPH) (EC 1.1.1.79, 1.1.1.81), encoded by k141_12_22 or k141_31_2.
- Acetyl-CoA + Hexanoate (n-C6:0) => Acetate + Hexanoyl-CoA (n-C6:0CoA) in the cytosol. Acetyl-CoA:hexanoate-CoA transferase (EC 2.8.3.8), no gene assigned.
- Myo-Inositol + O2 <=> D-Glucuronate + H2O + H+ in the cytosol. Myo-Inositol:oxygen oxidoreductase (EC 1.13.99.1), no gene assigned.
- H2O + Lactose => D-Galactose + D-Glucose in the cytosol. B-galactosidase (EC 3.2.1.108, 3.2.1.23), encoded by k141_47_1 or k141_54_190 or k141_56_7.
- H2O + Lactose => D-Galactose + D-Glucose in the periplasm. B-galactosidase (EC 3.2.1.108, 3.2.1.23), encoded by k141_22_7.
- D-Malate + NAD+ => CO2 + NADH + Pyruvate in the cytosol. Malate decarboxylating oxidoreductase (decarboxylating) (EC 1.1.1.83), encoded by k141_59_11.
- FAD + Isovaleryl-CoA <=> 3-Methylbut-2-enoyl-CoA + FADH2 in the cytosol. 3-Methylbutanoyl-CoA:(acceptor) 2,3-oxidoreductase (EC 1.3.8.4, 1.3.8.7, 1.3.99.10), no gene assigned.
- 2-Methylcitrate => Cis-2-Methylaconitate + H2O in the cytosol. 2-methylcitrate dehydratase (EC 4.2.1.79), no gene assigned.
- Cis-2-Methylaconitate + H2O <=> Methylisocitrate in the cytosol. 2-methylisocitrate dehydratase (EC 4.2.1.99), encoded by k141_72_98.
- H+ + (S)-Methylmalonyl-CoA => CO2 + Propanoyl-CoA in the cytosol. Methylmalonyl-CoA decarboxylase (EC 4.1.1.41, 4.1.1.9), encoded by k141_21_3.
- Phosphate + Propanoyl-CoA => CoA + Propanoyl phosphate in the cytosol. Phosphate acetyltransferase (EC 2.3.1.222, 2.3.1.8), encoded by k141_47_8.
- 2-Oxobutanoate + CoA => Formate + Propanoyl-CoA in the cytosol. 2-Oxobutanoate formate lyase (EC 2.3.1.54), encoded by k141_11_13 or (k141_11_13 and k141_11_14).
- 2-Phosphoglycolate + H2O => Glycolate + Phosphate in the cytosol. Phosphoglycolate phosphatase (EC 3.1.3.18), encoded by k141_56_19 or k141_75_39.
- D-Mannose 1-phosphate <=> D-Mannose 6-phosphate in the cytosol. Phosphomannomutase (EC 5.4.2.8), encoded by k141_22_140 or k141_57_37 or k141_63_5.
- H2O + D-Mannose 6-phosphate => D-Mannose + Phosphate in the cytosol. Mannose 6-phosphate phosphatase, encoded by k141_54_65.
- ATP + D-Mannose => ADP + H+ + D-Mannose 6-phosphate in the cytosol. Hexokinase (D-mannose:ATP) (EC 2.7.1.1, 2.7.1.7), encoded by k141_22_81 or k141_72_44.
- H+ + D-Lactaldehyde + NADPH => (R)-Propane-1,2-diol + NADP+ in the cytosol. Propane-1,2-diol:NADP+ 1-oxidoreductase (EC 1.1.1), encoded by k141_12_1.
- H2O + D-Ribulose 5-phosphate => Phosphate + D-Ribulose in the cytosol. Ribulose-5-Phosphate Phosphatase, encoded by k141_54_65.
- H2O + Sucrose => D-Fructose + D-Glucose in the cytosol. Sucrose hydrolyzing enzyme (EC 2.4.1.10, 2.4.1.4, 2.4.1.9, 3.2.1.10, 3.2.1.20, 3.2.1.26, 3.2.1.48), encoded by k141_10_14 or k141_17_61.
- H2O + Alpha,alpha'-Trehalose 6-phosphate => D-Glucose 6-phosphate + D-Glucose in the cytosol. Trehalose-6-phosphate hydrolase (EC 3.2.1.122, 3.2.1.93), encoded by k141_10_14.
- H2O + Uridine => D-Ribose + Uracil in the cytosol. Uridine hydrolase (EC 3.2.2.3), encoded by k141_56_18.
- D-Xylose <=> D-Xylulose in the cytosol. Xylose isomerase (EC 5.3.1.5), encoded by k141_22_68.
- ATP + D-Xylulose => ADP + H+ + D-Xylulose 5-phosphate in the cytosol. Xylulokinase (EC 2.7.1.17), encoded by k141_12_2 or k141_22_54 or k141_9_26.